One subsystem of AGORA2 Erysipelotrichaceae nov ERR1203923, a genome-scale metabolic model of Erysipelotrichaceae nov ERR1203923, version 2.01: 147 reactions and 20 genes (part 1 of 2).

1. 14-methyl-hexa-decanoyl-ACP[acyl-carrier-protein] transferase, EC 2.3.1.180
   14-methyl-hexa-decanoyl-ACP + Coenzyme A <=> acyl carrier protein + fa12coa,Anteiso-C17:0 CoA Anteisoheptadecanoyl-CoA  (cytosol)
   Genes: ERR1203923.contigs.RAST.CDS.1583

2. 2-methylbutanoyl-CoA[acyl-carrier-protein] transferase, EC 2.3.1.180
   2-methylbutanoyl-CoA(4-) + acyl carrier protein <=> 2-methylbutanoyl-ACP,2-methylbutyryl-ACP + Coenzyme A  (cytosol)
   Genes: ERR1203923.contigs.RAST.CDS.1583

3. 12-methyl-tetra-decanoyl-ACP[acyl-carrier-protein] transferase, EC 2.3.1.180
   12-methyl-tetra-decanoyl-ACP + Coenzyme A <=> acyl carrier protein + fa4coa,Anteiso-C15:0 CoA Anteisopentadecanoyl-CoA  (cytosol)
   Genes: ERR1203923.contigs.RAST.CDS.1583

4. 2-methylpropionyl-CoA[acyl-carrier-protein] transferase, EC 2.3.1.180
   acyl carrier protein + isobutyryl-CoA(4-) <=> 2-methylpropionyl-ACP,isobutyryl-ACP + Coenzyme A  (cytosol)
   Genes: ERR1203923.contigs.RAST.CDS.1583

5. 14-methyl-pentadecanoyl-ACP[acyl-carrier-protein] transferase, EC 2.3.1.180
   14-methyl-pentadecanoyl-ACP + Coenzyme A <=> acyl carrier protein + fa6coa,Iso-C16:0 CoA Isohexadecanoyl-CoA  (cytosol)
   Genes: ERR1203923.contigs.RAST.CDS.1583

6. 15-methyl-hexa-decanoyl-ACP[acyl-carrier-protein] transferase, EC 2.3.1.180
   15-methyl-hexa-decanoyl-ACP + Coenzyme A <=> acyl carrier protein + fa11coa, Iso-C17:0 CoA Isoheptadecanoyl-CoA  (cytosol)
   Genes: ERR1203923.contigs.RAST.CDS.1583

7. 13-methyl-tetra-decanoyl-ACP[acyl-carrier-protein] transferase, EC 2.3.1.180
   13-methyl-tetra-decanoyl-ACP + Coenzyme A <=> acyl carrier protein + fa3coa,Iso-C15:0 CoA Isopentadecanoyl-CoA  (cytosol)
   Genes: ERR1203923.contigs.RAST.CDS.1583

8. 12-methyl-tridecanoyl-ACP[acyl-carrier-protein] transferase, EC 2.3.1.180
   12-methyl-tridecanoyl-ACP + Coenzyme A <=> acyl carrier protein + fa1coa,Iso-C14:0 CoA Isotetradecanoyl-CoA  (cytosol)
   Genes: ERR1203923.contigs.RAST.CDS.1583

9. 3-methylbutanoyl-CoA[acyl-carrier-protein] transferase, EC 2.3.1.180
   acyl carrier protein + Isovaleryl-CoA <=> 3-methylbutanoyl-ACP,isovaleryl-ACP + Coenzyme A  (cytosol)
   Genes: ERR1203923.contigs.RAST.CDS.1583

10. hexadecanoyl-ACP[acyl-carrier-protein] transferase, EC 2.3.1.180
   Coenzyme A + Palmitoyl-ACP (n-C16:0ACP) <=> acyl carrier protein + Palmitoyl-CoA (n-C16:0CoA)  (cytosol)
   Genes: ERR1203923.contigs.RAST.CDS.1583

11. stearyl-ACP[acyl-carrier-protein] transferase, EC 2.3.1.180
   Coenzyme A + Octadecanoyl-ACP (n-C18:0ACP) <=> acyl carrier protein + Stearoyl-CoA (n-C18:0CoA)  (cytosol)
   Genes: ERR1203923.contigs.RAST.CDS.1583

12. tetradecanoyl-ACP[acyl-carrier-protein] transferase, EC 2.3.1.180
   Coenzyme A + Myristoyl-ACP (n-C14:0ACP) <=> acyl carrier protein + Tetradecanoyl-CoA (n-C14:0CoA)  (cytosol)
   Genes: ERR1203923.contigs.RAST.CDS.1583

13. myristoyl-1-acylglycerol-3-phosphate O-acyltransferase, EC 2.3.1.51
   1-tetradecanoyl-sn-glycerol 3-phosphate + Tetradecanoyl-CoA (n-C14:0CoA) => Coenzyme A + 1,2-ditetradecanoyl-sn-glycerol 3-phosphate  (cytosol)
   Genes: ERR1203923.contigs.RAST.CDS.1578

14. CDP-diacylglycerol synthetase (n-C14:0), EC 2.7.7.41
   CTP + proton + 1,2-ditetradecanoyl-sn-glycerol 3-phosphate => CDP-1,2-ditetradecanoylglycerol + Diphosphate  (cytosol)
   Genes: ERR1203923.contigs.RAST.CDS.3763

15. Phosphatidylglycerol synthase (n-C14:0), EC 2.7.8.5
   CDP-1,2-ditetradecanoylglycerol + Glycerol 3-phosphate => CMP + proton + Phosphatidylglycerophosphate (ditetradecanoyl, n-C14:0)  (cytosol)
   Genes: ERR1203923.contigs.RAST.CDS.3822 or ERR1203923.contigs.RAST.CDS.941

16. stearoyl-1-acylglycerol-3-phosphate O-acyltransferase, EC 2.3.1.51
   1-octadecanoyl-sn-glycerol 3-phosphate + Stearoyl-CoA (n-C18:0CoA) => Coenzyme A + 1,2-dioctadecanoyl-sn-glycerol 3-phosphate  (cytosol)
   Genes: ERR1203923.contigs.RAST.CDS.1578

17. CDP-diacylglycerol synthetase (n-C18:0), EC 2.7.7.41
   CTP + proton + 1,2-dioctadecanoyl-sn-glycerol 3-phosphate => CDP-1,2-dioctadecanoylglycerol + Diphosphate  (cytosol)
   Genes: ERR1203923.contigs.RAST.CDS.3763

18. Phosphatidylglycerol synthase (n-C18:0), EC 2.7.8.5
   CDP-1,2-dioctadecanoylglycerol + Glycerol 3-phosphate => CMP + proton + Phosphatidylglycerophosphate (dioctadecanoyl, n-C18:0)  (cytosol)
   Genes: ERR1203923.contigs.RAST.CDS.3822 or ERR1203923.contigs.RAST.CDS.941

19. phosphatidylglycerol phosphate phosphatase (n-C18:0), EC 3.1.3.27
   Water + Phosphatidylglycerophosphate (dioctadecanoyl, n-C18:0) => Phosphatidylglycerol (dioctadecanoyl, n-C18:0) + hydrogenphosphate  (cytosol)

20. stearoyl-cardiolipin synthase, EC 2.7.8.-
   2 Phosphatidylglycerol (dioctadecanoyl, n-C18:0) <=> cardiolipin (tetraoctadecanoyl, n-C18:0) + Glycerol  (cytosol)
   Genes: ERR1203923.contigs.RAST.CDS.2987

21. myristoyl-cardiolipin synthase, EC 2.7.8.-
   2 Phosphatidylglycerol (ditetradecanoyl, n-C14:0) <=> cardiolipin (tetratetradecanoyl, n-C14:0) + Glycerol  (cytosol)
   Genes: ERR1203923.contigs.RAST.CDS.2987

22. palmitoyl-cardiolipin synthase, EC 2.7.8.-
   2 Phosphatidylglycerol (dihexadecanoyl, n-C16:0) <=> cardiolipin (tetrahexadecanoyl, n-C16:0) + Glycerol  (cytosol)
   Genes: ERR1203923.contigs.RAST.CDS.2987

23. anteisopentadecanoyl-cardiolipin synthase, EC 2.7.8.-
   2 Phosphatidylglycerol (12-methyl-tetradecanoyl, anteiso-C15) <=> cardiolipin (12-methyl-tetradecanoyl, anteiso-C15) + Glycerol  (cytosol)
   Genes: ERR1203923.contigs.RAST.CDS.2987

24. anteisoheptadecanoyl-cardiolipin synthase, EC 2.7.8.-
   2 Phosphatidylglycerol (14-methyl-hexadecanoyl, anteiso-C17) <=> cardiolipin (14-methyl-hexadecanoyl, anteiso-C17) + Glycerol  (cytosol)
   Genes: ERR1203923.contigs.RAST.CDS.2987

25. isotetradecanoyl-cardiolipin synthase, EC 2.7.8.-
   2 Phosphatidylglycerol (12-methyltridecanoyl, iso-C14) <=> cardiolipin (12-methyl-tridecanoyl, iso-C14) + Glycerol  (cytosol)
   Genes: ERR1203923.contigs.RAST.CDS.2987

26. isopentadecanoyl-cardiolipin synthase, EC 2.7.8.-
   2 Phosphatidylglycerol (13-methyltetradecanoyl, iso-C15) <=> cardiolipin (13-methyl-tetradecanoyl, iso-C15) + Glycerol  (cytosol)
   Genes: ERR1203923.contigs.RAST.CDS.2987

27. isohexadecanoyl-cardiolipin synthase, EC 2.7.8.-
   2 Phosphatidylglycerol (14-methylpentadecanoyl, iso-C16) <=> cardiolipin (14-methyl-pentadecanoyl, iso-C16) + Glycerol  (cytosol)
   Genes: ERR1203923.contigs.RAST.CDS.2987

28. isoheptadecanoyl-cardiolipin synthase, EC 2.7.8.-
   2 Phosphatidylglycerol (15-methyl-hexadecanoyl, iso-C17) <=> cardiolipin (15-methyl-hexadecanoyl, iso-C17) + Glycerol  (cytosol)
   Genes: ERR1203923.contigs.RAST.CDS.2987

29. Glycerol dehydrogenase, EC 1.1.1.6
   Glycerol + Nicotinamide adenine dinucleotide => glycerone + proton + Nicotinamide adenine dinucleotide - reduced  (cytosol)
   Genes: ERR1203923.contigs.RAST.CDS.1503

30. dihydroxyacetone kinase, EC 2.7.1.29
   ATP + glycerone => ADP + Dihydroxyacetone phosphate + proton  (cytosol)
   Genes: (ERR1203923.contigs.RAST.CDS.3002 or ERR1203923.contigs.RAST.CDS.2341) or (ERR1203923.contigs.RAST.CDS.2340 or ERR1203923.contigs.RAST.CDS.3003)

31. Glycerol-3-Phosphate Dehydrogenase (NAD), EC 1.1.1.94
   Glycerol 3-phosphate + Nicotinamide adenine dinucleotide <=> Dihydroxyacetone phosphate + proton + Nicotinamide adenine dinucleotide - reduced  (cytosol)
   Genes: ERR1203923.contigs.RAST.CDS.3631 or ERR1203923.contigs.RAST.CDS.3039

32. Glycerol Kinase, EC 2.7.1.30
   ATP + Glycerol => ADP + Glycerol 3-phosphate + proton  (cytosol)
   Genes: ERR1203923.contigs.RAST.CDS.3965

33. glycerol-3-phosphate acyltransferase (C12:0), EC 2.3.1.15
   Dodecanoyl-ACP (n-C12:0ACP) + Glycerol 3-phosphate => 1-acyl-sn-glycerol 3-phosphate(2-) + acyl carrier protein  (cytosol)
   Genes: unknown gene and ERR1203923.contigs.RAST.CDS.3553

34. 1-tetradecanoyl-sn-glycerol 3-phosphate O-acyltransferase (n-C12:0), EC 2.3.1.51
   1-acyl-sn-glycerol 3-phosphate(2-) + Dodecanoyl-ACP (n-C12:0ACP) => acyl carrier protein + 1,2-didodecanoyl-sn-glycerol 3-phosphate  (cytosol)
   Genes: ERR1203923.contigs.RAST.CDS.1578

35. CDP-diacylglycerol synthetase (n-C12:0), EC 2.7.7.41
   CTP + proton + 1,2-didodecanoyl-sn-glycerol 3-phosphate => CDP-1,2-didodecanoylglycerol + Diphosphate  (cytosol)
   Genes: ERR1203923.contigs.RAST.CDS.3763

36. Phosphatidylglycerol synthase (n-C12:0), EC 2.7.8.5
   CDP-1,2-didodecanoylglycerol + Glycerol 3-phosphate => CMP + proton + Phosphatidylglycerophosphate (didodecanoyl, n-C12:0)  (cytosol)
   Genes: ERR1203923.contigs.RAST.CDS.3822 or ERR1203923.contigs.RAST.CDS.941

37. Lysophospholipase L1 (2-acylglycerophosphotidate, n-C12:0), EC 3.1.1.5
   1-acyl-sn-glycerol 3-phosphate(2-) + Water => laurate + Glycerol 3-phosphate + proton  (cytosol)
   Genes: ERR1203923.contigs.RAST.CDS.2833 or ERR1203923.contigs.RAST.CDS.3526

38. glycerol-3-phosphate acyltransferase (C14:0), EC 2.3.1.15
   Glycerol 3-phosphate + Myristoyl-ACP (n-C14:0ACP) => 1-tetradecanoyl-sn-glycerol 3-phosphate + acyl carrier protein  (cytosol)
   Genes: ERR1203923.contigs.RAST.CDS.3553 and unknown gene

39. 1-tetradecanoyl-sn-glycerol 3-phosphate O-acyltransferase (n-C14:0), EC 2.3.1.51
   1-tetradecanoyl-sn-glycerol 3-phosphate + Myristoyl-ACP (n-C14:0ACP) => acyl carrier protein + 1,2-ditetradecanoyl-sn-glycerol 3-phosphate  (cytosol)
   Genes: ERR1203923.contigs.RAST.CDS.1578

40. Lysophospholipase L1 (2-acylglycerophosphotidate, n-C14:0), EC 3.1.1.5
   1-tetradecanoyl-sn-glycerol 3-phosphate + Water => Glycerol 3-phosphate + proton + tetradecanoate (n-C14:0)  (cytosol)
   Genes: ERR1203923.contigs.RAST.CDS.3526 or ERR1203923.contigs.RAST.CDS.2833

41. glycerol-3-phosphate acyltransferase (C14:1), EC 2.3.1.15
   Glycerol 3-phosphate + cis-tetradec-7-enoyl-[acyl-carrier protein] (n-C14:1) => 1-tetradec-7-enoyl-sn-glycerol 3-phosphate + acyl carrier protein  (cytosol)
   Genes: unknown gene and ERR1203923.contigs.RAST.CDS.3553

42. 1-tetradec-7-enoyl-sn-glycerol 3-phosphate O-acyltransferase (n-C14:1), EC 2.3.1.51
   1-tetradec-7-enoyl-sn-glycerol 3-phosphate + cis-tetradec-7-enoyl-[acyl-carrier protein] (n-C14:1) => acyl carrier protein + 1,2-ditetradec-7-enoyl-sn-glycerol 3-phosphate  (cytosol)
   Genes: ERR1203923.contigs.RAST.CDS.1578

43. CDP-diacylglycerol synthetase (n-C14:1), EC 2.7.7.41
   CTP + proton + 1,2-ditetradec-7-enoyl-sn-glycerol 3-phosphate => CDP-1,2-ditetradec-7-enoylglycerol + Diphosphate  (cytosol)
   Genes: ERR1203923.contigs.RAST.CDS.3763

44. Phosphatidylglycerol synthase (n-C14:1), EC 2.7.8.5
   CDP-1,2-ditetradec-7-enoylglycerol + Glycerol 3-phosphate => CMP + proton + Phosphatidylglycerophosphate (ditetradec-7-enoyl, n-C14:1)  (cytosol)
   Genes: ERR1203923.contigs.RAST.CDS.941 or ERR1203923.contigs.RAST.CDS.3822

45. Lysophospholipase L1 (2-acylglycerophosphotidate, n-C14:1), EC 3.1.1.5
   1-tetradec-7-enoyl-sn-glycerol 3-phosphate + Water => Glycerol 3-phosphate + proton + tetradecenoate (n-C14:1)  (cytosol)
   Genes: ERR1203923.contigs.RAST.CDS.3526 or ERR1203923.contigs.RAST.CDS.2833

46. glycerol-3-phosphate acyltransferase (C16:0), EC 2.3.1.15
   Glycerol 3-phosphate + Palmitoyl-ACP (n-C16:0ACP) => 1-hexadecanoyl-sn-glycerol 3-phosphate + acyl carrier protein  (cytosol)
   Genes: unknown gene and ERR1203923.contigs.RAST.CDS.3553

47. palmitoyl-1-acylglycerol-3-phosphate O-acyltransferase, EC 2.3.1.51
   1-hexadecanoyl-sn-glycerol 3-phosphate + Palmitoyl-CoA (n-C16:0CoA) => Coenzyme A + 1,2-dihexadecanoyl-sn-glycerol 3-phosphate  (cytosol)
   Genes: ERR1203923.contigs.RAST.CDS.1578

48. CDP-diacylglycerol synthetase (n-C16:0), EC 2.7.7.41
   CTP + proton + 1,2-dihexadecanoyl-sn-glycerol 3-phosphate => CDP-1,2-dihexadecanoylglycerol + Diphosphate  (cytosol)
   Genes: ERR1203923.contigs.RAST.CDS.3763

49. Phosphatidylglycerol synthase (n-C16:0), EC 2.7.8.5
   CDP-1,2-dihexadecanoylglycerol + Glycerol 3-phosphate => CMP + proton + Phosphatidylglycerophosphate (dihexadecanoyl, n-C16:0)  (cytosol)
   Genes: ERR1203923.contigs.RAST.CDS.941 or ERR1203923.contigs.RAST.CDS.3822

50. 1-hexadecanoyl-sn-glycerol 3-phosphate O-acyltransferase (n-C16:0), EC 2.3.1.51
   1-hexadecanoyl-sn-glycerol 3-phosphate + Palmitoyl-ACP (n-C16:0ACP) => acyl carrier protein + 1,2-dihexadecanoyl-sn-glycerol 3-phosphate  (cytosol)
   Genes: ERR1203923.contigs.RAST.CDS.1578

51. Lysophospholipase L1 (2-acylglycerophosphotidate, n-C16:0), EC 3.1.1.5
   1-hexadecanoyl-sn-glycerol 3-phosphate + Water => Glycerol 3-phosphate + proton + Hexadecanoate (n-C16:0)  (cytosol)
   Genes: ERR1203923.contigs.RAST.CDS.3526 or ERR1203923.contigs.RAST.CDS.2833

52. glycerol-3-phosphate acyltransferase (C16:1), EC 2.3.1.15
   Glycerol 3-phosphate + cis-hexadec-9-enoyl-[acyl-carrier protein] (n-C16:1) => 1-hexadec-9-enoyl-sn-glycerol 3-phosphate + acyl carrier protein  (cytosol)
   Genes: unknown gene and ERR1203923.contigs.RAST.CDS.3553

53. 1-hexadec-7-enoyl-sn-glycerol 3-phosphate O-acyltransferase (n-C16:1), EC 2.3.1.51
   1-hexadec-9-enoyl-sn-glycerol 3-phosphate + cis-hexadec-9-enoyl-[acyl-carrier protein] (n-C16:1) => acyl carrier protein + 1,2-dihexadec-9-enoyl-sn-glycerol 3-phosphate  (cytosol)
   Genes: ERR1203923.contigs.RAST.CDS.1578

54. CDP-diacylglycerol synthetase (n-C16:1), EC 2.7.7.41
   CTP + proton + 1,2-dihexadec-9-enoyl-sn-glycerol 3-phosphate => CDP-1,2-dihexadec-9-enoylglycerol + Diphosphate  (cytosol)
   Genes: ERR1203923.contigs.RAST.CDS.3763

55. Phosphatidylglycerol synthase (n-C16:1), EC 2.7.8.5
   CDP-1,2-dihexadec-9-enoylglycerol + Glycerol 3-phosphate => CMP + proton + Phosphatidylglycerophosphate (dihexadec-9-enoyl, n-C16:1)  (cytosol)
   Genes: ERR1203923.contigs.RAST.CDS.941 or ERR1203923.contigs.RAST.CDS.3822

56. Lysophospholipase L1 (2-acylglycerophosphotidate, n-C16:1), EC 3.1.1.5
   1-hexadec-9-enoyl-sn-glycerol 3-phosphate + Water => Glycerol 3-phosphate + proton + Hexadecenoate (n-C16:1)  (cytosol)
   Genes: ERR1203923.contigs.RAST.CDS.2833 or ERR1203923.contigs.RAST.CDS.3526

57. glycerol-3-phosphate acyltransferase (C18:0), EC 2.3.1.15
   Glycerol 3-phosphate + Octadecanoyl-ACP (n-C18:0ACP) => 1-octadecanoyl-sn-glycerol 3-phosphate + acyl carrier protein  (cytosol)
   Genes: ERR1203923.contigs.RAST.CDS.3553 and unknown gene

58. 1-octadecanoyl-sn-glycerol 3-phosphate O-acyltransferase (n-C18:0), EC 2.3.1.51
   1-octadecanoyl-sn-glycerol 3-phosphate + Octadecanoyl-ACP (n-C18:0ACP) => acyl carrier protein + 1,2-dioctadecanoyl-sn-glycerol 3-phosphate  (cytosol)
   Genes: ERR1203923.contigs.RAST.CDS.1578

59. Lysophospholipase L1 (2-acylglycerophosphotidate, n-C18:0), EC 3.1.1.5
   1-octadecanoyl-sn-glycerol 3-phosphate + Water => Glycerol 3-phosphate + proton + octadecanoate (n-C18:0)  (cytosol)
   Genes: ERR1203923.contigs.RAST.CDS.3526 or ERR1203923.contigs.RAST.CDS.2833

60. glycerol-3-phosphate acyltransferase (C18:1), EC 2.3.1.15
   Glycerol 3-phosphate + cis-octadec-11-enoyl-[acyl-carrier protein] (n-C18:1) => 1-octadec-11-enoyl-sn-glycerol 3-phosphate + acyl carrier protein  (cytosol)
   Genes: unknown gene and ERR1203923.contigs.RAST.CDS.3553

61. 1-octadec-7-enoyl-sn-glycerol 3-phosphate O-acyltransferase (n-C18:1), EC 2.3.1.51
   1-octadec-11-enoyl-sn-glycerol 3-phosphate + cis-octadec-11-enoyl-[acyl-carrier protein] (n-C18:1) => acyl carrier protein + 1,2-dioctadec-11-enoyl-sn-glycerol 3-phosphate  (cytosol)
   Genes: ERR1203923.contigs.RAST.CDS.1578

62. CDP-diacylglycerol synthetase (n-C18:1), EC 2.7.7.41
   CTP + proton + 1,2-dioctadec-11-enoyl-sn-glycerol 3-phosphate => CDP-1,2-dioctadec-11-enoylglycerol + Diphosphate  (cytosol)
   Genes: ERR1203923.contigs.RAST.CDS.3763

63. Phosphatidylglycerol synthase (n-C18:1), EC 2.7.8.5
   CDP-1,2-dioctadec-11-enoylglycerol + Glycerol 3-phosphate => CMP + proton + Phosphatidylglycerophosphate (dioctadec-11-enoyl, n-C18:1)  (cytosol)
   Genes: ERR1203923.contigs.RAST.CDS.941 or ERR1203923.contigs.RAST.CDS.3822

64. Lysophospholipase L1 (2-acylglycerophosphotidate, n-C18:1), EC 3.1.1.5
   1-octadec-11-enoyl-sn-glycerol 3-phosphate + Water => Glycerol 3-phosphate + proton + octadecenoate (n-C18:1)  (cytosol)
   Genes: ERR1203923.contigs.RAST.CDS.2833 or ERR1203923.contigs.RAST.CDS.3526

65. anteisopentadecanoyl-glycerol-3-phosphate O-acyltransferase, EC 2.3.1.15
   fa4coa,Anteiso-C15:0 CoA Anteisopentadecanoyl-CoA + Glycerol 3-phosphate + proton => 1-anteisopentadecanoyl-sn-glycerol 3-phosphate (12-methyl-tetradecanoyl, anteiso-C15) + Coenzyme A  (cytosol)
   Genes: unknown gene and ERR1203923.contigs.RAST.CDS.3553

66. anteisopentadecanoyl-1-acylglycerol-3-phosphate O-acyltransferase, EC 2.3.1.51
   1-anteisopentadecanoyl-sn-glycerol 3-phosphate (12-methyl-tetradecanoyl, anteiso-C15) + fa4coa,Anteiso-C15:0 CoA Anteisopentadecanoyl-CoA => Coenzyme A + proton + 1,2-dianteisopentadecanoyl-sn-glycerol 3-phosphate (12-methyl-tetradecanoyl, anteiso-C15)  (cytosol)
   Genes: ERR1203923.contigs.RAST.CDS.1578

67. anteisopentadecanoyl-phosphatidate cytidylyltransferase, EC 2.7.7.41
   CTP + proton + 1,2-dianteisopentadecanoyl-sn-glycerol 3-phosphate (12-methyl-tetradecanoyl, anteiso-C15) => CDP-1,2-dianteisopentadecanoylglycerol (12-methyl-tetradecanoyl, anteiso-C15) + Diphosphate  (cytosol)
   Genes: ERR1203923.contigs.RAST.CDS.3763

68. anteisopentadecanoyl-CDPdiacylglycerolsn-glycerol-3-phosphate 3-phosphatidyltransferase, EC 2.7.8.5
   CDP-1,2-dianteisopentadecanoylglycerol (12-methyl-tetradecanoyl, anteiso-C15) + Glycerol 3-phosphate => CMP + proton + Phosphatidylglycerophosphate (12-methyl-tetradecanoyl, anteiso-C15)  (cytosol)
   Genes: ERR1203923.contigs.RAST.CDS.941 or ERR1203923.contigs.RAST.CDS.3822

69. anteisoheptadecanoyl-glycerol-3-phosphate O-acyltransferase, EC 2.3.1.15
   fa12coa,Anteiso-C17:0 CoA Anteisoheptadecanoyl-CoA + Glycerol 3-phosphate => 1-anteisoheptadecanoyl-sn-glycerol 3-phosphate (14-methyl-hexadecanoyl, anteiso-C17) + Coenzyme A  (cytosol)
   Genes: ERR1203923.contigs.RAST.CDS.3553 and unknown gene

70. anteisoheptadecanoyl-1-acylglycerol-3-phosphate O-acyltransferase, EC 2.3.1.51
   1-anteisoheptadecanoyl-sn-glycerol 3-phosphate (14-methyl-hexadecanoyl, anteiso-C17) + fa12coa,Anteiso-C17:0 CoA Anteisoheptadecanoyl-CoA => Coenzyme A + 1,2-dianteisoheptadecanoyl-sn-glycerol 3-phosphate (14-methyl-hexadecanoyl, anteiso-C17)  (cytosol)
   Genes: ERR1203923.contigs.RAST.CDS.1578

71. anteisoheptadecanoyl-phosphatidate cytidylyltransferase, EC 2.7.7.41
   CTP + proton + 1,2-dianteisoheptadecanoyl-sn-glycerol 3-phosphate (14-methyl-hexadecanoyl, anteiso-C17) => CDP-1,2-dianteisoheptadecanoylglycerol (14-methyl-hexadecanoyl, anteiso-C17) + Diphosphate  (cytosol)
   Genes: ERR1203923.contigs.RAST.CDS.3763

72. anteisoheptadecanoyl-CDPdiacylglycerolsn-glycerol-3-phosphate 3-phosphatidyltransferase, EC 2.7.8.5
   CDP-1,2-dianteisoheptadecanoylglycerol (14-methyl-hexadecanoyl, anteiso-C17) + Glycerol 3-phosphate => CMP + proton + Phosphatidylglycerophosphate (14-methyl-hexadecanoyl, anteiso-C17)  (cytosol)
   Genes: ERR1203923.contigs.RAST.CDS.941 or ERR1203923.contigs.RAST.CDS.3822

73. anteisoheptadecanoyl-Phosphatidylglycerophosphate phosphohydrolase, EC 3.1.3.27
   Water + Phosphatidylglycerophosphate (14-methyl-hexadecanoyl, anteiso-C17) => Phosphatidylglycerol (14-methyl-hexadecanoyl, anteiso-C17) + hydrogenphosphate  (cytosol)

74. anteisoheptadecanoyl-CDPdiacylglycerol-serine O-phosphatidyltransferase, EC 2.7.8.8
   CDP-1,2-dianteisoheptadecanoylglycerol (14-methyl-hexadecanoyl, anteiso-C17) + L-serine => CMP + proton + Phosphatidylserine (14-methyl-hexadecanoyl, anteiso-C17)  (cytosol)

75. anteisoheptadecanoyl-phosphatidylserine decarboxylase, EC 4.1.1.65
   proton + Phosphatidylserine (14-methyl-hexadecanoyl, anteiso-C17) => Carbon dioxide + Phosphatidylethanolamine (14-methyl-hexadecanoyl, anteiso-C17)  (cytosol)

76. isotetradecanoyl-glycerol-3-phosphate O-acyltransferase, EC 2.3.1.15
   Glycerol 3-phosphate + proton + fa1coa,Iso-C14:0 CoA Isotetradecanoyl-CoA => 1-isotetradecanoyl-sn-glycerol 3-phosphate (12-methyl-tridecanoyl, iso-C14) + Coenzyme A  (cytosol)
   Genes: ERR1203923.contigs.RAST.CDS.3553 and unknown gene

77. isotetradecanoyl-1-acylglycerol-3-phosphate O-acyltransferase, EC 2.3.1.51
   1-isotetradecanoyl-sn-glycerol 3-phosphate (12-methyl-tridecanoyl, iso-C14) + fa1coa,Iso-C14:0 CoA Isotetradecanoyl-CoA => Coenzyme A + proton + 1,2-diisotetradecanoyl-sn-glycerol 3-phosphate (12-methyl-tridecanoyl, iso-C14)  (cytosol)
   Genes: ERR1203923.contigs.RAST.CDS.1578

Subsystem: Glycerophospholipid metabolism